One subsystem of C_reinhardtii_iCre1355_auto (ankueken/network_reduction_by_balanced_complexes), a genome-scale metabolic model of an organism or community that the file does not name: 3 reactions.
The model file names no subsystems; reactions are grouped by the subsystem or pathway that their identifiers have in BiGG, VMH, KEGG or MetaCyc, so a group may be only a fragment of its pathway.

- Isocitrate => Glyoxylate + Succinate in the mitochondrion. Isocitrate lyase (EC 4.1.3.1), no gene assigned.
- CO2 + H2O + Phosphoenolpyruvate => H+ + Oxaloacetate + Phosphate in the cytosol. Phosphoenolpyruvate carboxylase (EC 4.1.1.31), no gene assigned.
- ATP C10H12N5O13P3 + Oxaloacetate => ADP C10H12N5O10P2 + CO2 + Phosphoenolpyruvate in the cytosol. Phosphoenolpyruvate carboxykinase (EC 4.1.1.49), no gene assigned.

Subsystem: Anaplerotic Reactions